Methionine metabolism in an organism or community that the file does not name
Subsystem of iWV1213 (ModelSEED/ModelSEEDDatabase), a genome-scale metabolic model of an organism or community that the file does not name. It holds 18 reactions and 18 genes.

1. r474, EC 2.4.2.28
   phosphate + 5'-S-methyl-5'-thioadenosine => S-methyl-5-thio-D-ribose 1-phosphate + adenine  (cytoplasm)
   Genes: MC156556

2. r475, EC 5.3.1.23
   S-methyl-5-thio-D-ribose 1-phosphate => S-methyl-5-thio-D-ribulose 1-phosphate  (cytoplasm)
   Genes: MC109216

3. r476, EC 4.2.1.109
   S-methyl-5-thio-D-ribulose 1-phosphate => H2O + 5-(methylthio)-2,3-dioxopentyl phosphate  (cytoplasm)
   Genes: MC152206

4. r478, EC 3.1.3.77
   H2O + 5-(methylthio)-2,3-dioxopentyl phosphate => phosphate + 1,2-dihydroxy-5-(methylthio)pent-1-en-3-on  (cytoplasm)
   Genes: MC165355

5. r477, EC 4.2.1.109
   S-methyl-5-thio-D-ribulose 1-phosphate => H2O + 5-(methylthio)-2,3-dioxopentyl phosphate  (mitochondrion)
   Genes: MC152206

6. r480, EC 4.4.1.8
   H2O + L-cystathionine => pyruvate + NH3 + L-homocysteine  (mitochondrion)
   Genes: MC183941

7. r485, EC 2.5.1.49
   H2S + O-acetyl-L-homoserine => acetate + L-homocysteine  (cytoplasm)
   Genes: MC169907 or MC140498

8. r481, EC 2.1.1.14
   L-homocysteine + 5-methyltetrahydropteroyltri-L-glutamate => tetrahydropteroyltri-L-glutamate + L-methionine  (cytoplasm)
   Genes: MC142350

9. r483, EC 2.5.1.6
   ATP + L-methionine => phosphate + diphosphate + S-adenosyl-L-methionine  (cytoplasm)
   Genes: MC25399 or MC155914

10. r488, EC 2.1.1.10
   S-adenosyl-L-methionine + L-homocysteine => S-adenosyl-L-homocysteine + L-methionine  (cytoplasm)
   Genes: MC143145

11. r490, EC 6.1.1.10
   ATP + transfer RNA + L-methionine => AMP + diphosphate + L-methionyl-tRNA(Met)  (cytoplasm)
   Genes: MC73535

12. r484, EC 3.3.1.1
   S-adenosyl-L-homocysteine => L-homocysteine + adenosine  (cytoplasm)
   Genes: MC155066

13. r482, EC 2.1.1.13
   L-homocysteine + 5-methyltetrahydrofolate => tetrahydrofolate + L-methionine  (cytoplasm)
   Genes: MC158215

14. r489, EC 2.1.1.98
   S-adenosyl-L-methionine + 2-(3-amino-3-carboxypropyl)-L-histidine => S-adenosyl-L-homocysteine + -2[3-carboxy-3-(methylammonio)propyl]-L-histidine  (cytoplasm)
   Genes: MC171142

15. r487, EC 4.4.1.1
   L-cystathionine => NH3 + L-cysteine + 2-oxobutanoate  (mitochondrion)
   Genes: MC29818

16. r491, EC 6.1.1.10
   ATP + transfer RNA + L-methionine => diphosphate + AMP + L-methionyl-tRNA(Met)  (mitochondrion)
   Genes: MC151179

17. r479, EC 2.5.1.48
   L-cysteine + O-phospho-L-homoserine => succinate + L-cystathionine  (cytoplasm)
   Genes: MC153610

18. r486, EC 4.4.1.1
   L-cystathionine => NH3 + L-cysteine + 2-oxobutanoate  (cytoplasm)
   Genes: MC29818